Lactobacillus salivarius strain KLA005 (Tjmoutinho/Lactobacillus): Anthocyanin biosynthesis
Organism: Ligilactobacillus salivarius
6 reactions and 1 gene.
The model file names no subsystems; reactions are grouped by the subsystem or pathway that their identifiers have in BiGG, VMH, KEGG or MetaCyc, so a group may be only a fragment of its pathway.

reaction | equation | compartment | EC | gene rule | PMID
rxn07670_c: hydroxycinnamoyl-CoA:anthocyanidin 3,5-diglucoside 5-O-glucoside-6'''-O-hydroxycinnamoyltransferase | 4-Coumaroyl-CoA + Pelargonin <=> CoA + Pelargonidin 3-O-beta-D-glucoside 5-O-(6-coumaroyl-beta-D-glucoside) | cytosol | 2.3.1.153 | 1624__SBML_DOTeSBML_DOT__peg_._180 | -
rxn07721_c: hydroxycinnamoyl-CoA:anthocyanidin 3,5-diglucoside 5-O-glucoside-6'''-O-hydroxycinnamoyltransferase | Caffeoyl-CoA + Cyanin <=> CoA + Cyanidin 3-glucoside 5-caffeoylglucoside | cytosol | 2.3.1.153 | 1624__SBML_DOTeSBML_DOT__peg_._180 | -
rxn07734_c: hydroxycinnamoyl-CoA:anthocyanidin 3,5-diglucoside 5-O-glucoside-6'''-O-hydroxycinnamoyltransferase | Caffeoyl-CoA + Delphin <=> CoA + Delphinidin 3-glucoside 5-caffoyl-glucoside | cytosol | 2.3.1.153 | 1624__SBML_DOTeSBML_DOT__peg_._180 | -
rxn07673_c: hydroxycinnamoyl-CoA:anthocyanidin 3,5-diglucoside 5-O-glucoside-6'''-O-hydroxycinnamoyltransferase | 4-Coumaroyl-CoA + Delphin <=> CoA + Delphinidin 3-O-beta-D-glucoside 5-O-(6-coumaroyl-beta-D-glucoside) | cytosol | 2.3.1.153 | 1624__SBML_DOTeSBML_DOT__peg_._180 | -
rxn07720_c: hydroxycinnamoyl-CoA:anthocyanidin 3,5-diglucoside 5-O-glucoside-6'''-O-hydroxycinnamoyltransferase | Caffeoyl-CoA + Pelargonin <=> CoA + Pelargonidin 3-glucoside 5-caffeoylglucoside | cytosol | 2.3.1.153 | 1624__SBML_DOTeSBML_DOT__peg_._180 | -
rxn07672_c: hydroxycinnamoyl-CoA:anthocyanidin 3,5-diglucoside 5-O-glucoside-6'''-O-hydroxycinnamoyltransferase | 4-Coumaroyl-CoA + Cyanin <=> CoA + Cyanidin 3-O-beta-D-glucoside 5-O-(6-coumaroyl-beta-D-glucoside) | cytosol | 2.3.1.153 | 1624__SBML_DOTeSBML_DOT__peg_._180 | -